Lysine degradation in an organism or community that the file does not name
Subsystem of 1496.6000.PATRIC.KEGGprot.bhi (csbl/cdifficile_diet_interactions), a genome-scale metabolic model of an organism or community that the file does not name. It holds 4 reactions and 4 genes.
The model file names no subsystems; reactions are grouped by the subsystem or pathway that their identifiers have in BiGG, VMH, KEGG or MetaCyc, so a group may be only a fragment of its pathway.
The model names genes by KEGG entries, such as cdc:CD196_2518. These are probably homologs, not this organism's own genes.

reaction | equation | compartment | EC | gene rule | PMID
rxn00994_c: Butanoyl-CoA:acetoacetate CoA-transferase | Acetoacetate + Butyryl-CoA ⇌ Acetoacetyl-CoA + Butyrate | cytosol | 2.8.3.9 | cdc:CD196_2518 or cdf:CD630_26780 | -
rxn00321_c: L-Lysine 2,3-aminomutase | L-Lysine ⇌ L-beta-Lysine | cytosol | 5.4.3.2 | tli:Tlie_1391 | -
rxn03204_c: 2,5-Diaminohexanoate:NAD+ oxidoreductase (deaminating) | 2,5-Diaminohexanoate + H2O + NAD ⇌ 2-Amino-5-oxohexanoate + NADH + NH3 + H+ | cytosol | 1.4.1.12 | cdf:CD630_04420 | -
rxn03205_c: 2,5-Diaminohexanoate:NADP+ oxidoreductase (deaminating) | H2O + NADP + 2,5-Diaminohexanoate ⇌ NADPH + NH3 + H+ + 2-Amino-5-oxohexanoate | cytosol | 1.4.1.12 | cdf:CD630_04420 | -

Genes: cdc:CD196_2518, cdf:CD630_26780, tli:Tlie_1391, cdf:CD630_04420